One subsystem of Gut microbiome atlas model msp_0247, a genome-scale metabolic model of [Clostridium] sp. 44 14 & CAG:277 (metagenomic species pangenome msp_0247): 4 reactions.
The model file names no subsystems; reactions are grouped by the subsystem or pathway that their identifiers have in BiGG, VMH, KEGG or MetaCyc, so a group may be only a fragment of its pathway.

- L-Lysine + H+ => CO2 + Cadaverine in the cytosol. L-Lysine carboxy-lyase (EC 4.1.1.18), no gene assigned.
- NADH + H+ + Crotonyl-CoA => NAD + Butyryl-CoA in the cytosol. Butanoyl-CoA:(acceptor) 2,3-oxidoreductase (EC 1.3.1.44, 1.3.99.2), no gene assigned.
- Glycine + 4-Trimethylammoniobutanal <=> 3-Hydroxy-N6,N6,N6-trimethyl-L-lysine in the cytosol. 5,10-Methylenetetrahydrofolate:glycine hydroxymethyltransferase (EC 2.1.2.1, 4.1.2.-), no gene assigned.
- D-Lysine + 2-Oxo acid <=> H+ + 2-Oxo-6-aminocaproate + D-Amino acid in the cytosol. D-Lysine:2-oxocarboxylate aminotransferase (EC 2.6.1.21), no gene assigned.

Subsystem: Lysine degradation